# Methane metabolism - Aliarcobacter butzleri 7h1h
KEGG pathway abl00680
Organism: Aliarcobacter butzleri 7h1h (Prokaryotes > Bacteria > Campylobacterota > Aliarcobacter)
Projected from a reference pathway through KEGG orthologs, so not all of it need apply to this organism.
Class: Metabolism > Energy metabolism

Methane is metabolized principally by methanotrophs and methanogens in the global carbon cycle. Methanotrophs consume methane as the only source of carbon, while methanogens produce methane as a metabolic byproduct. Methylotrophs, which are microorganisms that can obtain energy for growth by oxidizing one-carbon compounds, such as methanol and methane, are situated between methanotrophs and methanogens. Methanogens can obtain energy for growth by converting a limited number of substrates to methane under anaerobic conditions. Three types of methanogenic pathways are known: CO2 to methane, methanol to methane, and acetate to methane. Methanogens use 2-mercaptoethanesulfonate (CoM; coenzyme M) as the terminal methyl carrier in methanogenesis and have four enzymes for CoM biosynthesis. Coenzyme B-Coenzyme M heterodisulfide reductase (Hdr), requiring for the final reaction steps of methanogenic pathway, is divided into two types: cytoplasmic HdrABC in most methanogens and membrane-bound HdrED in Methanosarcina species. In methanotrophs and methyltrophs methane is oxidized to form formaldehyde, which is at the diverging point for further oxidation to CO2 for energy source and assimilation for biosynthesis. There are three pathways that convert formaldehyde to C2 or C3 compounds: serine pathway, ribulose monophosphate pathway, and xylulose monophosphate pathway. The first two pathways are found in prokaryotes and the third is found in yeast. As a special case of methylotrophs, various amines can be used as carbon sources in trimethylamine metabolism.

## Serine biosynthesis, glycerate-3P => serine (module M00020, partly present)
(1) 3-Phospho-D-glycerate => 3-Phosphonooxypyruvate. 3-Phospho-D-glycerate + NAD+ <=> 3-Phosphonooxypyruvate + NADH + H+ (R01513, EC 1.1.1.95). Catalysed by D-3-phosphoglycerate dehydrogenase / 2-oxoglutarate reductase: serA (A7H1H_1984).
(2) 3-Phosphonooxypyruvate => O-Phospho-L-serine. Reaction R04173. No gene is listed for this step.
(3) O-Phospho-L-serine => L-Serine. O-Phospho-L-serine + H2O <=> L-Serine + Orthophosphate (R00582, EC 3.1.3.3). Catalysed by phosphoserine phosphatase: serB (A7H1H_0226).

## Formaldehyde assimilation, xylulose monophosphate pathway (module M00344, partly present)
(1) Formaldehyde => Glycerone. Reaction R01440. No gene is listed for this step.
(2) Glycerone => Glycerone phosphate. Reaction R01011. No gene is listed for this step.
(3) Glycerone phosphate <=> D-Fructose 1,6-bisphosphate. D-Fructose 1,6-bisphosphate <=> Glycerone phosphate + D-Glyceraldehyde 3-phosphate (R01068, EC 4.1.2.13). Catalysed by fructose-bisphosphate aldolase, class II: fbaA (A7H1H_0378).
(4) D-Fructose 1,6-bisphosphate => D-Fructose 6-phosphate. D-Fructose 1,6-bisphosphate + H2O <=> D-Fructose 6-phosphate + Orthophosphate (R00762, EC 3.1.3.11). Catalysed by fructose-1,6-bisphosphatase I: fbp (A7H1H_1217).

## Further reactions
  Glycine => L-Serine. 5,10-Methylenetetrahydrofolate + Glycine + H2O <=> Tetrahydrofolate + L-Serine (R00945, EC 2.1.2.1). Catalysed by glycine hydroxymethyltransferase: glyA1 (A7H1H_0647), glyA2 (A7H1H_1479).
  2-Phospho-D-glycerate <=> Phosphoenolpyruvate. 2-Phospho-D-glycerate <=> Phosphoenolpyruvate + H2O (R00658, EC 4.2.1.11). Catalysed by enolase 1/2/3: eno (A7H1H_2186).
  Oxaloacetate => (S)-Malate. (S)-Malate + NAD+ <=> Oxaloacetate + NADH + H+ (R00342, EC 1.1.1.37). Catalysed by malate dehydrogenase: mdh (A7H1H_1311).
  Acetate <=> Acetyl phosphate. ATP + Acetate <=> ADP + Acetyl phosphate (R00315, EC 2.7.2.1). Catalysed by acetate kinase: ackA1 (A7H1H_0500), ackA2 (A7H1H_0502), ackA3 (A7H1H_0504).
  Acetyl phosphate <=> Acetyl-CoA. Acetyl-CoA + Orthophosphate <=> CoA + Acetyl phosphate (R00230, EC 2.3.1.8). Catalysed by phosphate acetyltransferase: pta (A7H1H_0501).
  Acetate <=> Acetyl-CoA. ATP + Acetate + CoA <=> AMP + Diphosphate + Acetyl-CoA (R00235, EC 6.2.1.1). Catalysed by acetyl-CoA synthetase: A7H1H_1859.
  (2R)-3-Sulfolactate => 3-Sulfopyruvate. (2R)-3-Sulfolactate + NAD+ <=> 3-Sulfopyruvate + NADH + H+ (R07136, EC 1.1.1.37). Catalysed by malate dehydrogenase: mdh.
  L-Serine => 5,10-Methylenetetrahydromethanopterin. L-Serine + 5,6,7,8-Tetrahydromethanopterin <=> 5,10-Methylenetetrahydromethanopterin + Glycine + H2O (R09099, EC 2.1.2.1). Catalysed by glycine hydroxymethyltransferase: glyA1, glyA2.
  2-Phospho-D-glycerate <=> 3-Phospho-D-glycerate (R01518, EC 5.4.2.12). Catalysed by 2,3-bisphosphoglycerate-independent phosphoglycerate mutase: pgm (A7H1H_1833).
  Formate => CO2. Formate + NAD+ <=> H+ + CO2 + NADH (R00519, EC 1.17.1.9). Catalysed by formate dehydrogenase major subunit: fdhA (A7H1H_1515), fdhF (A7H1H_1528); formate dehydrogenase iron-sulfur subunit: fdhB (A7H1H_1514), fdhG (A7H1H_1527).
  Methylamine => Formaldehyde. Methylamine + H2O + 2 Amicyanin <=> Formaldehyde + Ammonia + 2 Reduced amicyanin + 2 H+ (R00606, EC 1.4.9.1). Catalysed by quinohemoprotein amine dehydrogenase: A7H1H_0465.
  Trimethylamine N-oxide => Trimethylamine. Trimethylamine + 2 Ferricytochrome c + H2O <=> Trimethylamine N-oxide + 2 Ferrocytochrome c + 2 H+ (R02560, EC 1.7.2.3). Catalysed by trimethylamine-N-oxide reductase (cytochrome c): A7H1H_1136.
